Chloroalkane and chloroalkene degradation - Klebsiella variicola At-22
KEGG pathway kva00625
Organism: Klebsiella variicola At-22 (Prokaryotes > Bacteria > Enterobacteria > Klebsiella)
Derived from the reference map by orthology, which does not show that the pathway is active here.
Class: Metabolism > Xenobiotics biodegradation and metabolism

Reactions:
* trans-3-Chloro-2-propene-1-ol => trans-3-Chloroallyl aldehyde. trans-3-Chloro-2-propene-1-ol + NAD+ <=> trans-3-Chloroallyl aldehyde + NADH + H+ (R05233, EC 1.1.1.1). Catalysed by S-(hydroxymethyl)glutathione dehydrogenase / alcohol dehydrogenase: Kvar_2351; acetaldehyde dehydrogenase / alcohol dehydrogenase: Kvar_1983; alcohol dehydrogenase, propanol-preferring: Kvar_2451; alcohol dehydrogenase: Kvar_5012.
* cis-3-Chloro-2-propene-1-ol => cis-3-Chloroallyl aldehyde. cis-3-Chloro-2-propene-1-ol + NAD+ <=> cis-3-Chloroallyl aldehyde + NADH + H+ (R05234, EC 1.1.1.1). Catalysed by S-(hydroxymethyl)glutathione dehydrogenase / alcohol dehydrogenase: Kvar_2351; acetaldehyde dehydrogenase / alcohol dehydrogenase: Kvar_1983; alcohol dehydrogenase, propanol-preferring: Kvar_2451; alcohol dehydrogenase: Kvar_5012.
* Acetylene => Ethylene. Acetylene + Reduced ferredoxin + 2 H+ + ATP + H2O <=> Ethylene + Oxidized ferredoxin + ADP + Orthophosphate (R05496, EC 1.18.6.1). Catalysed by nitrogenase molybdenum-iron protein alpha chain: Kvar_1602; nitrogenase iron protein NifH: Kvar_1603; nitrogenase molybdenum-iron protein beta chain: Kvar_1601.
